AGORA 1.03 Anaerotruncus colihominis DSM 17241: Propanoate metabolism
Organism: Anaerotruncus colihominis DSM 17241
3 reactions and 5 genes.

reaction | equation | compartment | EC | gene rule | PMID
MCITL2: methylisocitrate lyase | (2S,3R)-3-hydroxybutane-1,2,3-tricarboxylate <-> pyruvate + Succinate | cytosol | 4.1.3.30 | 445972.6.peg.332 | -
PPAKr: Propionate kinase | ADP + Propanoyl phosphate <-> ATP + propionate | cytosol | 2.7.2.15 | 445972.6.peg.351 or 445972.6.peg.948 | -
ACCOAL: Acetate Coenzyme A Ligase (ADP-Forming) | ATP + CoA + propionate -> ADP + phosphate + Propanoyl-CoA | cytosol | 6.2.1.13 | 445972.6.peg.2180 or 445972.6.peg.475 | -

Genes: 445972.6.peg.2180, 445972.6.peg.475, 445972.6.peg.332, 445972.6.peg.351, 445972.6.peg.948